One subsystem of Helicobacter_pylori_J99_SEED_model (yw595/SEED), a genome-scale metabolic model of Helicobacter pylori J99: 14 reactions and 9 genes.

1. Deoxyinosine:orthophosphate ribosyltransferase, EC 2.4.2.4
   Phosphate + H+ + Deoxyinosine <=> HYXN + deoxyribose-1-phosphate  (cytosol)
   Genes: peg.1099

2. inosine:orthophosphate ribosyltransferase, EC 2.4.2.15
   Phosphate + H+ + Inosine <=> HYXN + Ribose 1-phosphate  (cytosol)
   Genes: peg.1099

3. Adenosine:orthophosphate ribosyltransferase, EC 2.4.2.1
   Phosphate + H+ + Adenosine <=> Adenine + Ribose 1-phosphate  (cytosol)
   Genes: peg.1099

4. AMP:pyrophosphate phosphoribosyltransferase, EC 2.4.2.8
   PRPP + Adenine => PPi + AMP  (cytosol)
   Genes: peg.515

5. Xanthosine:orthophosphate ribosyltransferase, EC 2.4.2.-, 2.4.2.1
   Phosphate + H+ + Xanthosine <=> XAN + Ribose 1-phosphate  (cytosol)
   Genes: peg.1099

6. guanosine:orthophosphate ribosyltransferase, EC 2.4.2.15
   Phosphate + H+ + Guanosine <=> Guanine + Ribose 1-phosphate  (cytosol)
   Genes: peg.1099

7. ATP:AMP phosphotransferase, EC 2.7.4.3
   ATP + dAMP <=> ADP + dADP  (cytosol)
   Genes: peg.557

8. ATP:AMP phosphotransferase, EC 2.7.4.3
   ATP + AMP <=> 2 ADP  (cytosol)
   Genes: peg.557

9. ATP:nucleoside-diphosphate phosphatransferase, EC 2.7.4.6
   ATP + GDP <=> ADP + GTP  (cytosol)
   Genes: peg.183

10. IMP:L-aspartate ligase (GDP-forming), EC 6.3.4.4
   GTP + L-Aspartate + IMP => Phosphate + GDP + 2 H+ + Adenylosuccinate  (cytosol)
   Genes: peg.238

11. N6-(1,2-Dicarboxyethyl)AMP AMP-lyase, EC 4.3.2.2
   Adenylosuccinate <=> AMP + Fumarate  (cytosol)
   Genes: peg.1034

12. Xanthosine-5'-phosphate:L-glutamine amido-ligase (AMP-forming), EC 6.3.5.2
   H2O + ATP + L-Glutamine + XMP => PPi + AMP + L-Glutamate + H+ + GMP  (cytosol)
   Genes: peg.967

13. NADH:guanosine-5'-phosphate oxidoreductase(deaminating), EC 1.7.1.7
   NADPH + 2 H+ + GMP => NADP + NH3 + IMP  (cytosol)
   Genes: peg.786

14. IMP:NAD+ oxidoreductase, EC 1.1.1.205
   H2O + NAD + IMP <=> NADH + H+ + XMP  (cytosol)
   Genes: peg.764

Genes: peg.238, peg.1099, peg.967, peg.1034, peg.557, peg.764, peg.786, peg.183, peg.515

Subsystem: Purine conversions